Nucleotide Salvage Pathway in Saccharomyces cerevisiae S288C
Subsystem of iMM904 (cselig/COBRApy_tools), a genome-scale metabolic model of Saccharomyces cerevisiae S288C. It holds 83 reactions and 30 genes.

reaction | equation | compartment | EC | gene rule | PMID
ADK1: adenylate kinase | AMP + ATP <=> 2 ADP | cytosol | 2.7.4.3 | ADK1 | -
ADK1m: adenylate kinase mitochondrial | AMP + ATP <=> 2 ADP | mitochondria | 2.7.4.3 | ADK2 | -
ADK3: adentylate kinase GTP | AMP + GTP <=> ADP + GDP | cytosol | 2.7.4.10, 2.7.4.4 | ADK1 | -
ADK3m: adentylate kinase GTP | AMP + GTP <=> ADP + GDP | mitochondria | 2.7.4.10, 2.7.4.4 | ADK2 | -
ADK4m: adentylate kinase ITP mitochondrial | AMP + ITP <=> ADP + IDP | mitochondria | 2.7.4.3 | ADK2 | -
AMPN: AMP nucleosidase | AMP + H2O => Adenine + alpha D Ribose 5 phosphate | cytosol | 3.2.2.4 | AMD1 or YBR284W or YJL070C | -
ADD: adenine deaminase | Adenine + H + H2O => Hypoxanthine + Ammonium | cytosol | 3.5.4.2 | AAH1 | -
HXPRT: hypoxanthine phosphoribosyltransferase Hypoxanthine | Hypoxanthine + 5 Phospho alpha D ribose 1 diphosphate => IMP + Diphosphate | cytosol | 2.4.2.8 | HPT1 | -
NTD11: 5 nucleotidase IMP | H2O + IMP => Inosine + Phosphate | cytosol | 3.1.3.5 | ISN1 | -
INSK: insosine kinase | ATP + Inosine => ADP + H + IMP | cytosol | 2.7.1.73 | - | -
PUNP5: purine nucleoside phosphorylase Inosine | Inosine + Phosphate <=> Hypoxanthine + alpha D Ribose 1 phosphate | cytosol | 2.4.2.1 | PNP1 | -
PUNP6: purine nucleoside phosphorylase Deoxyinosine | Deoxyinosine + Phosphate <=> 2 Deoxy D ribose 1 phosphate + Hypoxanthine | cytosol | 2.4.2.1 | PNP1 | -
PUNP2: purine nucleoside phosphorylase Deoxyadenosine | Deoxyadenosine + Phosphate <=> 2 Deoxy D ribose 1 phosphate + Adenine | cytosol | 2.4.2.1 | PNP1 | -
PUNP4: purine nucleoside phosphorylase Deoxyguanosine | Deoxyguanosine + Phosphate <=> 2 Deoxy D ribose 1 phosphate + Guanine | cytosol | 2.4.2.1 | PNP1 | -
GUAD: guanine deaminase | Guanine + H + H2O => Ammonium + Xanthine | cytosol | 3.5.4.3 | GUD1 | -
PUNP7: purine nucleoside phosphorylase Xanthosine | Phosphate + Xanthosine <=> alpha D Ribose 1 phosphate + Xanthine | cytosol | 2.4.2.1 | PNP1 | -
PUNP1: purine nucleoside phosphorylase Adenosine | Adenosine + Phosphate <=> Adenine + alpha D Ribose 1 phosphate | cytosol | 2.4.2.1 | PNP1 | -
ADPT: adenine phosphoribosyltransferase | Adenine + 5 Phospho alpha D ribose 1 diphosphate => AMP + Diphosphate | cytosol | 2.4.2.7 | APT1 or APT2 | -
PUNP3: purine nucleoside phosphorylase Guanosine | Guanosine + Phosphate <=> Guanine + alpha D Ribose 1 phosphate | cytosol | 2.4.2.1 | PNP1 | -
GUAPRT: guanine phosphoribosyltransferase | Guanine + 5 Phospho alpha D ribose 1 diphosphate => GMP + Diphosphate | cytosol | 2.4.2.8 | HPT1 | -
NTD9: 5 nucleotidase GMP | GMP + H2O => Guanosine + Phosphate | cytosol | 3.1.3.5 | - | -
GNNUC: gnnuc | Guanosine + H2O => Guanine + D Ribose | cytosol | 3.2.2.1, 3.2.2.8 | URH1 | -
GSNK: guanosine kinase | ATP + Guanosine => ADP + GMP + H | cytosol | 2.7.1.73 | - | -
PYNP2r: pyrimidine nucleoside phosphorylase uracil | Phosphate + Uridine <=> alpha D Ribose 1 phosphate + Uracil | cytosol | 2.4.2.2 | - | -
XPPT: xanthine phosphoribosyltransferase | 5 Phospho alpha D ribose 1 diphosphate + Xanthine => Diphosphate + Xanthosine 5 phosphate | cytosol | 2.4.2.22 | XPT1 | -
NTD10: 5 nucleotidase XMP | H2O + Xanthosine 5 phosphate => Phosphate + Xanthosine | cytosol | 3.1.3.5 | - | -
ATPH1: ATP diphosphohydrolase | ATP + 2 H2O => AMP + 2 H + 2 Phosphate | cytosol | 3.6.1.5 | YND1 | -
ATPM: ATP maintenance requirement | ATP + H2O => ADP + H + Phosphate | cytosol | 3.6.1.15, 3.6.1.3, 3.6.1.5 | - | -
CMPN: CMP nucleosidase | CMP + H2O => Cytosine + alpha D Ribose 5 phosphate | cytosol | 3.2.2.10 | - | -
CYTK1: cytidylate kinase CMP | ATP + CMP <=> ADP + CDP | cytosol | 2.7.4.14 | - | -
NDPK3: nucleoside diphosphate kinase ATPCDP | ATP + CDP <=> ADP + CTP | cytosol | 2.7.4.6 | YNK1 | -
RNTR3: ribonucleoside triphosphate reductase CTP | CTP + Reduced thioredoxin => dCTP + H2O + Oxidized thioredoxin | cytosol | 1.17.4.2 | TRX2 or TRX1 | -
DCTPD: dCTP deaminase | dCTP + H + H2O => dUTP + Ammonium | cytosol | 3.5.4.13 | DCD1 | -
NDPK6: nucleoside diphosphate kinase ATPdUDP | ATP + dUDP <=> ADP + dUTP | cytosol | 2.7.4.6 | YNK1 | -
NDPK7: nucleoside diphosphate kinase ATPdCDP | ATP + dCDP <=> ADP + dCTP | cytosol | 2.7.4.6 | YNK1 | -
RNDR3: ribonucleoside diphosphate reductase CDP | CDP + Reduced thioredoxin => dCDP + H2O + Oxidized thioredoxin | cytosol | 1.17.4.1 | ((RNR1 and RNR2) and TRX1) or ((RNR1 and RNR2) and TRX2) | -
CYTK2: cytidylate kinase dCMP | ATP + dCMP <=> ADP + dCDP | cytosol | 2.7.4.14 | - | -
DADK: deoxyadenylate kinase | ATP + dAMP <=> ADP + dADP | cytosol | 2.7.4.11 | - | -
NDPK8: nucleoside diphosphate kinase ATPdADP | ATP + dADP <=> ADP + dATP | cytosol | 2.7.4.6 | YNK1 | -
DTMPK: dTMP kinase | ATP + dTMP <=> ADP + dTDP | cytosol | 2.7.4.9 | CDC8 | -
NDPK4: nucleoside diphosphate kinase ATPdTDP | ATP + dTDP <=> ADP + dTTP | cytosol | 2.7.4.6 | YNK1 | -
GTPH1: GTP diphosphohydrolase | GTP + 2 H2O => GMP + 2 H + 2 Phosphate | cytosol | 3.6.1.5 | YND1 | -
NDP1: nucleoside diphosphatase ADP | ADP + H2O => AMP + H + Phosphate | cytosol | 3.6.1.6 | YND1 | -
NDP3: nucleoside diphosphatase GDP | GDP + H2O => GMP + H + Phosphate | cytosol | 3.6.1.6 | YND1 | -
NDP3g: nucleoside diphosphatase GDP Golgi | GDP + H2O => GMP + H + Phosphate | Golgi_Apparatus | 3.6.1.6 | GDA1 | -
NDP7: nucleoside diphosphatase UDP | H2O + UDP => H + Phosphate + UMP | cytosol | 3.6.1.6 | YND1 | -
NTD2: 5 nucleotidase UMP | H2O + UMP => Phosphate + Uridine | cytosol | 3.1.3.5 | SDT1 | -
UMPK: UMP kinase | ATP + UMP <=> ADP + UDP | cytosol | 2.7.4.14 | URA6 | -
NDPK1: nucleoside diphosphate kinase ATPGDP | ATP + GDP <=> ADP + GTP | cytosol | 2.7.4.6 | YNK1 | -
NDPK2: nucleoside diphosphate kinase ATPUDP | ATP + UDP <=> ADP + UTP | cytosol | 2.7.4.6 | YNK1 | -
RNTR4: ribonucleoside triphosphate reductase UTP | Reduced thioredoxin + UTP => dUTP + H2O + Oxidized thioredoxin | cytosol | 1.17.4.2 | TRX1 or TRX2 | -
UTPH1: UTP diphosphohydrolase | 2 H2O + UTP => 2 H + 2 Phosphate + UMP | cytosol | 3.6.1.5 | YND1 | -
NTD1: 5 nucleotidase dUMP | dUMP + H2O => Deoxyuridine + Phosphate | cytosol | 3.1.3.5 | - | -
NTD3: 5 nucleotidase dCMP | dCMP + H2O => Deoxycytidine + Phosphate | cytosol | 3.1.3.5 | - | -
DCYTD: deoxycytidine deaminase | Deoxycytidine + H + H2O => Deoxyuridine + Ammonium | cytosol | 3.5.4.14 | CDD1 | -
NTD4: 5 nucleotidase CMP | CMP + H2O => Cytidine + Phosphate | cytosol | 3.1.3.5 | SDT1 | -
CYTDK2: cytidine kinase GTP | Cytidine + GTP => CMP + GDP + H | cytosol | 2.7.1.213, 2.7.1.48 | URK1 | -
NTD5: 5 nucleotidase dTMP | dTMP + H2O => Phosphate + Thymidine | cytosol | 3.1.3.5 | - | -
NTD6: 5 nucleotidase dAMP | dAMP + H2O => Deoxyadenosine + Phosphate | cytosol | 3.1.3.5 | - | -
DADA: Deoxyadenosine deaminase | Deoxyadenosine + H + H2O => Deoxyinosine + Ammonium | cytosol | 3.5.4.4 | AAH1 | -
NTD7: 5 nucleotidase AMP | AMP + H2O => Adenosine + Phosphate | cytosol | 3.1.3.5 | - | -
ADA: Adenosine deaminase | Adenosine + H + H2O => Inosine + Ammonium | cytosol | 3.5.4.4 | AAH1 | -
ADNK1: adenosine kinase | Adenosine + ATP => ADP + AMP + H | cytosol | 2.7.1.20 | ADO1 | -
ADNUC: adenosine hydrolase | Adenosine + H2O => Adenine + D Ribose | cytosol | 3.2.2.8 | URH1 | -
NTP3: nucleoside triphosphatase GTP | GTP + H2O => GDP + H + Phosphate | cytosol | 3.6.1.15 | - | -
RNDR1: ribonucleoside diphosphate reductase ADP | ADP + Reduced thioredoxin => dADP + H2O + Oxidized thioredoxin | cytosol | 1.17.4.1 | ((RNR3 and RNR2) and TRX1) or ((RNR3 and RNR2) and TRX2) or ((RNR1 and RNR2) and TRX1) or ((RNR1 and RNR2) and TRX2) | -
RNDR1n: ribonucleoside diphosphate reductase nuclear | ADP + Reduced thioredoxin => dADP + H2O + Oxidized thioredoxin | nucleus | 1.17.4.1 | ((RNR4 and RNR3) and TRX1) or ((RNR4 and RNR3) and TRX2) or ((RNR1 and RNR4) and TRX1) or ((RNR1 and RNR4) and TRX2) | -
RNDR2: ribonucleoside diphosphate reductase GDP | GDP + Reduced thioredoxin => dGDP + H2O + Oxidized thioredoxin | cytosol | 1.17.4.1 | ((RNR1 and RNR2) and TRX1) or ((RNR1 and RNR2) and TRX2) | -
NDP4: nucleoside diphosphatase dGDP | dGDP + H2O => dGMP + H + Phosphate | cytosol | 3.6.1.6 | - | -
NTD8: 5 nucleotidase dGMP | dGMP + H2O => Deoxyguanosine + Phosphate | cytosol | 3.1.3.5 | - | -
NDPK5: nucleoside diphosphate kinase ATPdGDP | ATP + dGDP <=> ADP + dGTP | cytosol | 2.7.4.6 | YNK1 | -
NTP4: nucleoside triphosphatase dGTP | dGTP + H2O => dGDP + H + Phosphate | cytosol | 3.6.1.15 | - | -
RNDR2n: ribonucleoside diphosphate reductase GDP nuclear | GDP + Reduced thioredoxin => dGDP + H2O + Oxidized thioredoxin | nucleus | 1.17.4.1 | ((RNR1 and RNR4) and TRX1) or ((RNR1 and RNR4) and TRX2) | -
RNDR3n: ribonucleoside diphosphate reductase CDP nuclear | CDP + Reduced thioredoxin => dCDP + H2O + Oxidized thioredoxin | nucleus | 1.17.4.1 | ((RNR1 and RNR4) and TRX1) or ((RNR1 and RNR4) and TRX2) | -
RNDR4: ribonucleoside diphosphate reductase UDP | Reduced thioredoxin + UDP => dUDP + H2O + Oxidized thioredoxin | cytosol | 1.17.4.1 | ((RNR1 and RNR2) and TRX1) or ((RNR1 and RNR2) and TRX2) | -
URIDK2r: uridylate kinase dUMP | ATP + dUMP <=> ADP + dUDP | cytosol | 2.7.4.13, 2.7.4.4, 2.7.4.9 | URA6 | -
RNDR4n: ribonucleoside diphosphate reductase UDP nuclear | Reduced thioredoxin + UDP => dUDP + H2O + Oxidized thioredoxin | nucleus | 1.17.4.1 | ((RNR1 and RNR4) and TRX1) or ((RNR1 and RNR4) and TRX2) | -
URIDK2rn: uridylate kinase dUMP nuclear | ATP + dUMP <=> ADP + dUDP | nucleus | 2.7.4.13, 2.7.4.4, 2.7.4.9 | URA6 | -
RNTR1: ribonucleoside triphosphate reductase ATP | ATP + Reduced thioredoxin => dATP + H2O + Oxidized thioredoxin | cytosol | 1.17.4.2 | TRX1 or TRX2 | -
RNTR2: ribonucleoside triphosphate reductase GTP | GTP + Reduced thioredoxin => dGTP + H2O + Oxidized thioredoxin | cytosol | 1.17.4.2 | TRX1 or TRX2 | -
UMPKn: UMP kinase nuclear | ATP + UMP <=> ADP + UDP | nucleus | 2.7.4.14, 2.7.4.22, 2.7.4.4 | URA6 | -
ADK4: adentylate kinase ITP | AMP + ITP <=> ADP + IDP | cytosol | - | ADK1 | -
NDPK9: nucleoside diphosphate kinase ATPIDP | ATP + IDP <=> ADP + ITP | cytosol | 2.7.4.6 | YNK1 | -